Gut microbiome atlas model msp_0010: Ascorbate and aldarate metabolism
Organism: Bacteroides fragilis 1 (metagenomic species pangenome msp_0010)
5 reactions.
The model file names no subsystems; reactions are grouped by the subsystem or pathway that their identifiers have in BiGG, VMH, KEGG or MetaCyc, so a group may be only a fragment of its pathway.

1. GDPmannose 3,5-epimerase (rxn00643), EC 5.1.3.18
   GDP-mannose ⇌ GDP-L-galactose  (cytosol)

2. rxn07488, EC 5.1.3.-
   GDP-L-gulose ⇌ GDP-L-galactose  (cytosol)

3. D-Glucuronolactone:NAD+ oxidoreductase (rxn02122), EC 1.2.1.3
   2 H2O + NAD + Glucurone → NADH + 3 H+ + D-Glucarate  (cytosol)

4. rxn07487, EC 5.1.3.18
   GDP-mannose ⇌ GDP-L-gulose  (cytosol)

5. rxn07489, EC 3.1.3.-
   H2O + L-Galactose 1-phosphate → Phosphate + H+ + L-Galactose  (cytosol)